Oxidative phosphorylation in Yarrowia lipolytica CLIB122
Subsystem of blankName (JBiaggi/GECKO), a genome-scale metabolic model of Yarrowia lipolytica CLIB122. It holds 13 reactions and 41 genes.

1. inorganic diphosphatase
   diphosphate + H2O + 0.035078 prot_Q6CC75 => H+_p+1 + 2 phosphate  (cytoplasm)
   Genes: YALI0C11803g

2. ATP synthase
   4 H+_p+1 [cytoplasm] + ADP [mitochondrion] + phosphate [mitochondrion] => H2O [mitochondrion] + 3 H+_p+1 [mitochondrion] + ATP [mitochondrion]
   Genes: NP_075432 and NP_075433 and NP_075437 and YALI0F03179g and YALI0F02893g and YALI0D22022g and YALI0D12584g and YALI0D11814g and YALI0B06831g and YALI0F04774g and YALI0B03982g and YALI0D17490g and YALI0F20306g and YALI0E32164g

3. ferrocytochrome-c:oxygen oxidoreductase
   2 H+_p+1 [mitochondrion] + 4 ferrocytochrome c [mitochondrion] + oxygen [mitochondrion] => 2 H+_p+1 [cytoplasm] + 4 ferricytochrome c [mitochondrion] + 2 H2O [mitochondrion]
   Genes: YALI0D18568g and NP_075438 and NP_075434 and YALI0F04114g and YALI0E19723g and YALI0F03201g and YALI0E10144g and YALI0E16709g and YALI0F04103g and YALI0E12628g and YALI0D09273g and YALI0F03567g

4. ATP synthase
   4 H+_p+1 [cytoplasm] + ADP [mitochondrion] + phosphate [mitochondrion] + 0.303684 prot_B5FVB8 [cytoplasm] => H2O [mitochondrion] + 3 H+_p+1 [mitochondrion] + ATP [mitochondrion]
   Genes: YALI0B21527g

5. ferrocytochrome-c:oxygen oxidoreductase
   2 ferricytochrome c [mitochondrion] + 1.5 H+_p+1 [mitochondrion] + ubiquinol-6 [mitochondrion] => 1.5 H+_p+1 [cytoplasm] + 2 ferrocytochrome c [mitochondrion] + ubiquinone-6 [mitochondrion]
   Genes: NP_075443 and YALI0A14806g and YALI0E34037g and YALI0A02915g and YALI0F24673g and YALI0B01540g and YALI0C12210g and YALI0F01771g and YALI0A17468g and YALI0F08613g and YALI0D09273g

6. NADH dehydrogenase, cytosolic/mitochondrial
   H+_p+1 [cytoplasm] + NADH [cytoplasm] + ubiquinone-6 [mitochondrion] + 7.44894 prot_F2Z699 [cytoplasm] => NAD [cytoplasm] + ubiquinol-6 [mitochondrion]
   Genes: YALI0F25135g

7. ferrocytochrome-c:hydrogen-peroxide oxidoreductase
   2 ferrocytochrome c [mitochondrion] + hydrogen peroxide [mitochondrion] + 0.00522861 prot_Q6C0Z6 [cytoplasm] + 0.00166097 prot_Q6C9Q0 [cytoplasm] => 2 ferricytochrome c [mitochondrion] + 2 H2O [mitochondrion]
   Genes: YALI0D09273g and YALI0F20504g

8. NADH:ubiquinone oxidoreductase
   H+_p+1 [mitochondrion] + NADH [mitochondrion] + ubiquinone-6 [mitochondrion] + 7.44894 prot_F2Z699 [cytoplasm] => NAD [mitochondrion] + ubiquinol-6 [mitochondrion]
   Genes: YALI0F25135g Closed in the default model.

9. NADH dehydrogenase (complex I)
   5 H+_p+1 [mitochondrion] + NADH [mitochondrion] + ubiquinone-6 [mitochondrion] => 4 H+_p+1 [cytoplasm] + NAD [mitochondrion] + ubiquinol-6 [mitochondrion]

10. inorganic diphosphatase
   diphosphate + H2O + 0.0343376 prot_Q6C1T4 => H+_p+1 + 2 phosphate  (cytoplasm)
   Genes: YALI0F13541g

11. inorganic diphosphatase
   diphosphate [mitochondrion] + H2O [mitochondrion] + 0.035078 prot_Q6CC75 [cytoplasm] => H+_p+1 [mitochondrion] + 2 phosphate [mitochondrion]
   Genes: YALI0C11803g

12. inorganic diphosphatase
   diphosphate [mitochondrion] + H2O [mitochondrion] + 0.0343376 prot_Q6C1T4 [cytoplasm] => H+_p+1 [mitochondrion] + 2 phosphate [mitochondrion]
   Genes: YALI0F13541g

13. FAD:ubiquinone oxidoreductase
   ubiquinone-6 + FADH2 => ubiquinol-6 + FAD  (mitochondrion)